One subsystem of SRR9205666.asm1 (Gibbons-Lab/2021_microbiome_course_data), a genome-scale metabolic model of an organism or community that the file does not name: 5 reactions and 5 genes.
The model file names no subsystems; reactions are grouped by the subsystem or pathway that their identifiers have in BiGG, VMH, KEGG or MetaCyc, so a group may be only a fragment of its pathway.

1. CAt6
   Calcium [cytosol] + Sodium [extracellular space] ⇌ Calcium [extracellular space] + Sodium [cytosol]
   Genes: k141_48_26
   Rhea 29255, 29256; MetaNetX MNXR96460

2. GALt2_3
   Beta D-Galactose [extracellular space] + H+ [extracellular space] → Beta D-Galactose [cytosol] + H+ [cytosol]

3. NAt6
   H+ [extracellular space] + Sodium [extracellular space] → H+ [cytosol] + Sodium [cytosol]
   Genes: k141_91_404 or k141_97_99

4. D sorbitol transport in via proton symport
   H+ [extracellular space] + D-Sorbitol [extracellular space] → H+ [cytosol] + D-Sorbitol [cytosol]
   Genes: k141_18_120
   MetaNetX MNXR104291

5. Major Facilitator(MFS) TCDB:2.A.1.14.6
   Sodium [extracellular space] + Phosphate [extracellular space] → Sodium [cytosol] + Phosphate [cytosol]
   Genes: k141_67_38
   MetaNetX MNXR102849

Genes: k141_48_26, k141_91_404, k141_97_99, k141_18_120, k141_67_38

Subsystem: Secondary transporters